EMBL GEMs Actinomyces odontolyticus ATCC 17982: Polyprenyl Metabolism
Organism: Actinomyces odontolyticus ATCC 17982
5 reactions and 2 genes.
The model file names no subsystems; reactions are grouped by the subsystem or pathway that their identifiers have in BiGG, VMH, KEGG or MetaCyc, so a group may be only a fragment of its pathway.

1. DCPDPS
   Farnesyl diphosphate + 7 Isopentenyl diphosphate -> 7 Diphosphate + (E,E,E,E,E,E,E,Z,Z) Decaprenyl diphosphate  (cytosol)

2. UDPDPS2
   Isopentenyl diphosphate + (E,E,E,E,E,E,E,Z,Z) Decaprenyl diphosphate -> Diphosphate + Undecaprenyl diphosphate  (cytosol)
   Genes: WP_003793132.1

3. Decaprenyl synthase, EC 2.5.1.91
   Farnesyl diphosphate + 7 Isopentenyl diphosphate -> 7 Diphosphate + All trans Decaprenyl diphosphate  (cytosol)

4. Undecaprenyl-diphosphate synthase
   Isopentenyl diphosphate + All trans Decaprenyl diphosphate -> Diphosphate + Undecaprenyl diphosphate  (cytosol)
   Genes: WP_003793132.1

5. 2C-methyl-D-erythritol 2,4 cyclodiphosphate dehydratase
   2-C-methyl-D-erythritol 2,4-cyclodiphosphate + H+ -> 1-hydroxy-2-methyl-2-(E)-butenyl 4-diphosphate + H2O  (cytosol)
   Genes: WP_003792803.1

Genes: WP_003792803.1, WP_003793132.1